AGORA2 Bacillus velezensis UCMB5036: Plant polysaccharide degradation
Organism: Bacillus velezensis UCMB5036
5 reactions and 4 genes.

reaction | equation | compartment | EC | gene rule | PMID
ARABASE3e: arabinotriose arabinosidase | Arabinotriose + 2 H2O => 3 L-arabinose | extracellular space | 3.2.1.55 | Bacillus_velezensis_UCMB5036__.RAST.CDS.2654 or Bacillus_velezensis_UCMB5036__.RAST.CDS.2632 | -
GALS3: a-galactosidase (melibiose) | H2O + Melibiose => D-Galactose + D-glucose | cytosol | 3.2.1.22 | Bacillus_velezensis_UCMB5036__.RAST.CDS.2801 | -
STYSGH: a-galactosidase (stachyose) | H2O + Stachyose <=> D-Galactose + Raffinose | cytosol | 3.2.1.22 | Bacillus_velezensis_UCMB5036__.RAST.CDS.2801 | -
RAFGH: Raffinose galactohydrolase | H2O + Raffinose => D-Galactose + Sucrose | cytosol | 3.2.1.22 | Bacillus_velezensis_UCMB5036__.RAST.CDS.2801 | -
SUCR: sucrose hydrolyzing enzyme | H2O + Sucrose => D-Fructose + D-glucose | cytosol | 3.2.1.26 | Bacillus_velezensis_UCMB5036__.RAST.CDS.278 | -

Genes: Bacillus_velezensis_UCMB5036__.RAST.CDS.2654, Bacillus_velezensis_UCMB5036__.RAST.CDS.2632, Bacillus_velezensis_UCMB5036__.RAST.CDS.2801, Bacillus_velezensis_UCMB5036__.RAST.CDS.278